A KEGG organism pathway
Organism: Aminipila terrae (Prokaryotes > Bacteria > Clostridia > Aminipila) (part 2 of 5)
Derived from the reference map by orthology, which does not show that the pathway is active here.

Reaction sequence 19 (genes listed for only part of it)
Step 1: Pyruvate <=> (S)-2-Acetolactate. (S)-2-Acetolactate + CO2 <=> 2 Pyruvate (R00226, EC 2.2.1.6). Catalysed by acetolactate synthase I/II/III large subunit: ilvB, Ami3637_07735; acetolactate synthase I/III small subunit: ilvN.
Step 2: (S)-2-Acetolactate <=> 3-Hydroxy-3-methyl-2-oxobutanoic acid (R05071, EC 1.1.1.86). Catalysed by ketol-acid reductoisomerase: ilvC (Ami3637_06985).
Step 3: 3-Hydroxy-3-methyl-2-oxobutanoic acid => (R)-2,3-Dihydroxy-3-methylbutanoate. (R)-2,3-Dihydroxy-3-methylbutanoate + NADP+ <=> 3-Hydroxy-3-methyl-2-oxobutanoic acid + NADPH + H+ (R04440, EC 1.1.1.86). Catalysed by ketol-acid reductoisomerase: ilvC.
  Alternative to steps 2-3: (S)-2-Acetolactate => (R)-2,3-Dihydroxy-3-methylbutanoate. (R)-2,3-Dihydroxy-3-methylbutanoate + NADP+ <=> (S)-2-Acetolactate + NADPH + H+ (R04439, EC 1.1.1.86). Catalysed by ketol-acid reductoisomerase: ilvC.
Step 4: (R)-2,3-Dihydroxy-3-methylbutanoate <=> 3-Methyl-2-oxobutanoic acid. Reaction R04441. No gene is listed for this step.
Step 5: 3-Methyl-2-oxobutanoic acid <=> L-Valine. L-Valine + 2-Oxoglutarate <=> 3-Methyl-2-oxobutanoic acid + L-Glutamate (R01214, EC 2.6.1.42). Catalysed by branched-chain amino acid aminotransferase: Ami3637_12740.
Step 6: New starting compound: 2-Oxobutanoate <=> (S)-2-Aceto-2-hydroxybutanoate. Pyruvate + 2-Oxobutanoate <=> (S)-2-Aceto-2-hydroxybutanoate + CO2 (R08648, EC 2.2.1.6). Catalysed by acetolactate synthase I/II/III large subunit: ilvB, Ami3637_07735; acetolactate synthase I/III small subunit: ilvN.
Step 7: (S)-2-Aceto-2-hydroxybutanoate <=> (R)-3-Hydroxy-3-methyl-2-oxopentanoate (R05069, EC 1.1.1.86). Catalysed by ketol-acid reductoisomerase: ilvC.
Step 8: (R)-3-Hydroxy-3-methyl-2-oxopentanoate => (R)-2,3-Dihydroxy-3-methylpentanoate. (R)-2,3-Dihydroxy-3-methylpentanoate + NADP+ <=> (R)-3-Hydroxy-3-methyl-2-oxopentanoate + NADPH + H+ (R05068, EC 1.1.1.86). Catalysed by ketol-acid reductoisomerase: ilvC.
Step 9: (R)-2,3-Dihydroxy-3-methylpentanoate <=> (S)-3-Methyl-2-oxopentanoic acid. Reaction R05070. No gene is listed for this step.
Step 10: (S)-3-Methyl-2-oxopentanoic acid <=> L-Isoleucine. L-Isoleucine + 2-Oxoglutarate <=> (S)-3-Methyl-2-oxopentanoic acid + L-Glutamate (R02199, EC 2.6.1.42). Catalysed by branched-chain amino acid aminotransferase: Ami3637_12740.

Reaction sequence 20 (genes listed for only part of it)
Step 1: CO2 + D-Ribulose 1,5-bisphosphate <=> 3-Phospho-D-glycerate. Reaction R00024. No gene is listed for this step.
Step 2: 3-Phospho-D-glycerate <=> 3-Phospho-D-glyceroyl phosphate. Reaction R01512. No gene is listed for this step.
Step 3: 3-Phospho-D-glyceroyl phosphate <=> D-Glyceraldehyde 3-phosphate. D-Glyceraldehyde 3-phosphate + Orthophosphate + NAD+ <=> 3-Phospho-D-glyceroyl phosphate + NADH + H+ (R01061, EC 1.2.1.12). Catalysed by glyceraldehyde 3-phosphate dehydrogenase (phosphorylating): gap (Ami3637_12685).
Step 4: D-Glyceraldehyde 3-phosphate <=> Glycerone phosphate (R01015, EC 5.3.1.1). Catalysed by triosephosphate isomerase (TIM): Ami3637_12695.
Step 5: D-Glyceraldehyde 3-phosphate + Glycerone phosphate <=> D-Fructose 1,6-bisphosphate. D-Fructose 1,6-bisphosphate <=> Glycerone phosphate + D-Glyceraldehyde 3-phosphate (R01068, EC 4.1.2.13). Catalysed by fructose-bisphosphate aldolase, class II: fba (Ami3637_10985).
Step 6: D-Fructose 1,6-bisphosphate <=> D-Fructose 6-phosphate. D-Fructose 1,6-bisphosphate + H2O <=> D-Fructose 6-phosphate + Orthophosphate (R00762, EC 3.1.3.11). Catalysed by fructose-1,6-bisphosphatase III: Ami3637_04705.
Step 7: D-Fructose 6-phosphate + D-Glyceraldehyde 3-phosphate <=> D-Erythrose 4-phosphate + D-Xylulose 5-phosphate (R01067, EC 2.2.1.1). Catalysed by transketolase: Ami3637_01605, Ami3637_01610.
Step 8: D-Erythrose 4-phosphate + Glycerone phosphate <=> Sedoheptulose 1,7-bisphosphate. Sedoheptulose 1,7-bisphosphate <=> Glycerone phosphate + D-Erythrose 4-phosphate (R01829, EC 4.1.2.13). Catalysed by fructose-bisphosphate aldolase, class II: fba.
Step 9: From the product of step 7: D-Erythrose 4-phosphate + D-Fructose 6-phosphate <=> Sedoheptulose 7-phosphate + D-Glyceraldehyde 3-phosphate. Reaction R08575. No gene is listed for this step.
Step 10: From the product of step 8: Sedoheptulose 1,7-bisphosphate <=> Sedoheptulose 7-phosphate. Reaction R01845. No gene is listed for this step.
Step 11: Sedoheptulose 7-phosphate + D-Glyceraldehyde 3-phosphate <=> D-Ribose 5-phosphate + D-Xylulose 5-phosphate (R01641, EC 2.2.1.1). Catalysed by transketolase: Ami3637_01605, Ami3637_01610.
Step 12: D-Ribose 5-phosphate <=> D-Ribulose 5-phosphate (R01056, EC 5.3.1.6). Catalysed by ribose 5-phosphate isomerase B: rpiB (Ami3637_06135).
Step 13: From the product of step 11: D-Xylulose 5-phosphate <=> D-Ribulose 5-phosphate. D-Ribulose 5-phosphate <=> D-Xylulose 5-phosphate (R01529, EC 5.1.3.1). Catalysed by ribulose-phosphate 3-epimerase: Ami3637_13055.
Step 14: D-Ribulose 5-phosphate <=> D-Ribulose 1,5-bisphosphate. Reaction R01523. No gene is listed for this step.

Reaction sequence 21 (genes listed for only part of it)
Step 1: GTP <=> 2,5-Diamino-6-(5-phospho-D-ribosylamino)pyrimidin-4(3H)-one. GTP + 4 H2O <=> Formate + 2,5-Diamino-6-(5-phospho-D-ribosylamino)pyrimidin-4(3H)-one + 2 Orthophosphate (R00425, EC 3.5.4.25). Catalysed by 3,4-dihydroxy 2-butanone 4-phosphate synthase / GTP cyclohydrolase II: Ami3637_13500.
Step 2: 2,5-Diamino-6-(5-phospho-D-ribosylamino)pyrimidin-4(3H)-one <=> 5-Amino-6-(5'-phosphoribosylamino)uracil. 2,5-Diamino-6-(5-phospho-D-ribosylamino)pyrimidin-4(3H)-one + H2O <=> 5-Amino-6-(5'-phosphoribosylamino)uracil + Ammonia (R03459, EC 3.5.4.26). Catalysed by diaminohydroxyphosphoribosylaminopyrimidine deaminase / 5-amino-6-(5-phosphoribosylamino)uracil reductase: ribD (Ami3637_13490).
Step 3: 5-Amino-6-(5'-phosphoribosylamino)uracil <=> 5-Amino-6-(5'-phospho-D-ribitylamino)uracil. 5-Amino-6-(5'-phospho-D-ribitylamino)uracil + NADP+ <=> 5-Amino-6-(5'-phosphoribosylamino)uracil + NADPH + H+ (R03458, EC 1.1.1.193). Catalysed by diaminohydroxyphosphoribosylaminopyrimidine deaminase / 5-amino-6-(5-phosphoribosylamino)uracil reductase: ribD.
Step 4: 5-Amino-6-(5'-phospho-D-ribitylamino)uracil <=> 5-Amino-6-(1-D-ribitylamino)uracil. Reaction R07280. No gene is listed for this step.
Step 5: New starting compound: D-Ribulose 5-phosphate <=> L-3,4-Dihydroxybutan-2-one 4-phosphate. D-Ribulose 5-phosphate <=> L-3,4-Dihydroxybutan-2-one 4-phosphate + Formate (R07281, EC 4.1.99.12). Catalysed by 3,4-dihydroxy 2-butanone 4-phosphate synthase / GTP cyclohydrolase II: Ami3637_13500.
Step 6: 5-Amino-6-(1-D-ribitylamino)uracil + L-3,4-Dihydroxybutan-2-one 4-phosphate <=> 6,7-Dimethyl-8-(D-ribityl)lumazine. 5-Amino-6-(1-D-ribitylamino)uracil + L-3,4-Dihydroxybutan-2-one 4-phosphate <=> 6,7-Dimethyl-8-(D-ribityl)lumazine + 2 H2O + Orthophosphate (R04457, EC 2.5.1.78). Catalysed by 6,7-dimethyl-8-ribityllumazine synthase: Ami3637_13505.
Step 7: 6,7-Dimethyl-8-(D-ribityl)lumazine <=> Riboflavin. 2 6,7-Dimethyl-8-(D-ribityl)lumazine <=> Riboflavin + 5-Amino-6-(1-D-ribitylamino)uracil (R00066, EC 2.5.1.9). Catalysed by riboflavin synthase: Ami3637_13495.
Step 8: Riboflavin <=> FMN. ATP + Riboflavin <=> ADP + FMN (R00549, EC 2.7.1.26). Catalysed by riboflavin kinase / FMN adenylyltransferase: Ami3637_13420.
Step 9: FMN <=> FAD. ATP + FMN <=> Diphosphate + FAD (R00161, EC 2.7.7.2). Catalysed by riboflavin kinase / FMN adenylyltransferase: Ami3637_13420.

Reaction sequence 22 (genes listed for only part of it)
Step 1: 5-Phospho-alpha-D-ribose 1-diphosphate + L-Glutamine <=> 5-Phosphoribosylamine. 5-Phosphoribosylamine + Diphosphate + L-Glutamate <=> L-Glutamine + 5-Phospho-alpha-D-ribose 1-diphosphate + H2O (R01072, EC 2.4.2.14). Catalysed by amidophosphoribosyltransferase: Ami3637_08790.
Step 2: 5-Phosphoribosylamine <=> 5'-Phosphoribosylglycinamide. Reaction R04144. No gene is listed for this step.
Step 3: 5'-Phosphoribosylglycinamide <=> 5'-Phosphoribosyl-N-formylglycinamide. 10-Formyltetrahydrofolate + 5'-Phosphoribosylglycinamide <=> Tetrahydrofolate + 5'-Phosphoribosyl-N-formylglycinamide (R04325, EC 2.1.2.2). Catalysed by phosphoribosylglycinamide formyltransferase 1: Ami3637_08800.
Step 4: 5'-Phosphoribosyl-N-formylglycinamide <=> 2-(Formamido)-N1-(5'-phosphoribosyl)acetamidine. Reaction R04463. No gene is listed for this step.
Step 5: 2-(Formamido)-N1-(5'-phosphoribosyl)acetamidine <=> Aminoimidazole ribotide. ATP + 2-(Formamido)-N1-(5'-phosphoribosyl)acetamidine <=> ADP + Orthophosphate + Aminoimidazole ribotide (R04208, EC 6.3.3.1). Catalysed by phosphoribosylformylglycinamidine cyclo-ligase: Ami3637_08795.
Step 6: Aminoimidazole ribotide <=> 5-Carboxyamino-1-(5-phospho-D-ribosyl)imidazole. Reaction R07404. No gene is listed for this step.
Step 7: 5-Carboxyamino-1-(5-phospho-D-ribosyl)imidazole <=> 1-(5-Phospho-D-ribosyl)-5-amino-4-imidazolecarboxylate (R07405, EC 5.4.99.18). Catalysed by 5-(carboxyamino)imidazole ribonucleotide mutase: purE (Ami3637_08780).
Step 8: 1-(5-Phospho-D-ribosyl)-5-amino-4-imidazolecarboxylate <=> 1-(5'-Phosphoribosyl)-5-amino-4-(N-succinocarboxamide)-imidazole. ATP + 1-(5-Phospho-D-ribosyl)-5-amino-4-imidazolecarboxylate + L-Aspartate <=> ADP + Orthophosphate + 1-(5'-Phosphoribosyl)-5-amino-4-(N-succinocarboxamide)-imidazole (R04591, EC 6.3.2.6). Catalysed by phosphoribosylaminoimidazole-succinocarboxamide synthase: Ami3637_08785.
Step 9: 1-(5'-Phosphoribosyl)-5-amino-4-(N-succinocarboxamide)-imidazole <=> 1-(5'-Phosphoribosyl)-5-amino-4-imidazolecarboxamide. 1-(5'-Phosphoribosyl)-5-amino-4-(N-succinocarboxamide)-imidazole <=> Fumarate + 1-(5'-Phosphoribosyl)-5-amino-4-imidazolecarboxamide (R04559, EC 4.3.2.2). Catalysed by adenylosuccinate lyase: Ami3637_06795.
Step 10: 1-(5'-Phosphoribosyl)-5-amino-4-imidazolecarboxamide <=> 1-(5'-Phosphoribosyl)-5-formamido-4-imidazolecarboxamide. 10-Formyltetrahydrofolate + 1-(5'-Phosphoribosyl)-5-amino-4-imidazolecarboxamide <=> Tetrahydrofolate + 1-(5'-Phosphoribosyl)-5-formamido-4-imidazolecarboxamide (R04560, EC 2.1.2.3). Catalysed by phosphoribosylaminoimidazolecarboxamide formyltransferase / IMP cyclohydrolase: purH (Ami3637_08805).
Step 11: 1-(5'-Phosphoribosyl)-5-formamido-4-imidazolecarboxamide <=> IMP. IMP + H2O <=> 1-(5'-Phosphoribosyl)-5-formamido-4-imidazolecarboxamide (R01127, EC 3.5.4.10). Catalysed by phosphoribosylaminoimidazolecarboxamide formyltransferase / IMP cyclohydrolase: purH.

Reaction sequence 23
Step 1: ADP <=> dADP. dADP + Thioredoxin disulfide + H2O <=> Thioredoxin + ADP (R02017, EC 1.17.4.1). Catalysed by ribonucleoside-diphosphate reductase alpha chain: Ami3637_06060.
Step 2: dADP <=> dATP. ATP + dADP <=> ADP + dATP (R01137, EC 2.7.4.6). Catalysed by nucleoside-diphosphate kinase: Ami3637_04080.
Step 3: New starting compound: GDP <=> dGDP. dGDP + Thioredoxin disulfide + H2O <=> GDP + Thioredoxin (R02019, EC 1.17.4.1). Catalysed by ribonucleoside-diphosphate reductase alpha chain: Ami3637_06060.
Step 4: dGDP <=> dGTP. ATP + dGDP <=> ADP + dGTP (R01857, EC 2.7.4.6). Catalysed by nucleoside-diphosphate kinase: Ami3637_04080.
Step 5: New starting compound: CDP <=> dCDP. dCDP + Thioredoxin disulfide + H2O <=> Thioredoxin + CDP (R02024, EC 1.17.4.1). Catalysed by ribonucleoside-diphosphate reductase alpha chain: Ami3637_06060.
Step 6: dCDP <=> dCTP. ATP + dCDP <=> ADP + dCTP (R02326, EC 2.7.4.6). Catalysed by nucleoside-diphosphate kinase: Ami3637_04080.
Step 7: New starting compound: UDP <=> dUDP. dUDP + Thioredoxin disulfide + H2O <=> Thioredoxin + UDP (R02018, EC 1.17.4.1). Catalysed by ribonucleoside-diphosphate reductase alpha chain: Ami3637_06060.
Step 8: dUDP <=> dUTP. ATP + dUDP <=> ADP + dUTP (R02331, EC 2.7.4.6). Catalysed by nucleoside-diphosphate kinase: Ami3637_04080.

Reaction sequence 24 (genes listed for only part of it)
Step 1: alpha-D-Glucose <=> alpha-D-Glucose 6-phosphate. Reaction R01786 or R02189 or R09085. No gene is listed for this step.
Step 2: alpha-D-Glucose 6-phosphate <=> D-Fructose 6-phosphate (R13199, EC 5.3.1.9). Catalysed by glucose-6-phosphate isomerase: Ami3637_06190.
Step 3: D-Fructose 6-phosphate <=> D-Fructose 1,6-bisphosphate. ATP + D-Fructose 6-phosphate <=> ADP + D-Fructose 1,6-bisphosphate (R00756, EC 2.7.1.11). Catalysed by 6-phosphofructokinase 1: pfkA (Ami3637_12565).
Step 4: D-Fructose 1,6-bisphosphate <=> Glycerone phosphate + D-Glyceraldehyde 3-phosphate. Reaction R01068 (fba), as in step 5 of reaction sequence 20.
Step 5: Glycerone phosphate <=> D-Glyceraldehyde 3-phosphate. Reaction R01015 (Ami3637_12695), as in step 4 of reaction sequence 20.
Step 6: D-Glyceraldehyde 3-phosphate <=> 3-Phospho-D-glyceroyl phosphate. Reaction R01061 (gap), as in step 3 of reaction sequence 20.
Step 7: 3-Phospho-D-glyceroyl phosphate <=> 3-Phospho-D-glycerate. Reaction R01512. No gene is listed for this step.
Step 8: 3-Phospho-D-glycerate <=> 2-Phospho-D-glycerate. 2-Phospho-D-glycerate <=> 3-Phospho-D-glycerate (R01518, EC 5.4.2.12). Catalysed by 2,3-bisphosphoglycerate-independent phosphoglycerate mutase: Ami3637_05880.
Step 9: 2-Phospho-D-glycerate <=> Phosphoenolpyruvate. 2-Phospho-D-glycerate <=> Phosphoenolpyruvate + H2O (R00658, EC 4.2.1.11). Catalysed by enolase 1/2/3: Ami3637_12700.
Step 10: Phosphoenolpyruvate <=> Pyruvate. ATP + Pyruvate <=> ADP + Phosphoenolpyruvate (R00200, EC 2.7.1.40). Catalysed by pyruvate kinase: pyk (Ami3637_08375).

Reaction sequence 25 (genes listed for only part of it)
Step 1: Uroporphyrinogen III <=> Precorrin 2. Reaction R03194 (cobA), as in step 1 of reaction sequence 17.
Step 2: Precorrin 2 <=> Precorrin 3A. S-Adenosyl-L-methionine + Precorrin 2 <=> S-Adenosyl-L-homocysteine + Precorrin 3A + H+ (R03948, EC 2.1.1.130). Catalysed by precorrin-2/cobalt-factor-2 C20-methyltransferase: cobI.
Step 3: Precorrin 3A <=> Precorrin 3B. Reaction R05217. No gene is listed for this step.
Step 4: Precorrin 3B <=> Precorrin 4. S-Adenosyl-L-methionine + Precorrin 3B <=> S-Adenosyl-L-homocysteine + Precorrin 4 (R05180, EC 2.1.1.131). Catalysed by precorrin-3B C17-methyltransferase / cobalt-factor III methyltransferase: cobJ.
Step 5: Precorrin 4 <=> Precorrin 5. S-Adenosyl-L-methionine + Precorrin 4 <=> S-Adenosyl-L-homocysteine + Precorrin 5 (R05181, EC 2.1.1.133). Catalysed by precorrin-4/cobalt-precorrin-4 C11-methyltransferase: cobM.
Step 6: Precorrin 5 <=> Precorrin 6X. Reaction R05219. No gene is listed for this step.
Step 7: Precorrin 6X <=> Precorrin 6Y. Precorrin 6Y + NADP+ <=> Precorrin 6X + NADPH + H+ (R05150, EC 1.3.1.54). Catalysed by precorrin-6A/cobalt-precorrin-6A reductase: cobK.
Step 8: Precorrin 6Y <=> Precorrin 8X. 2 S-Adenosyl-L-methionine + Precorrin 6Y <=> 2 S-Adenosyl-L-homocysteine + Precorrin 8X + CO2 (R05149, EC 2.1.1.132). Catalysed by precorrin-6B C5,15-methyltransferase / cobalt-precorrin-6B C5,C15-methyltransferase: cbiE.
Step 9: Precorrin 8X <=> Hydrogenobyrinate (R05177, EC 5.4.99.61). Catalysed by precorrin-8X/cobalt-precorrin-8 methylmutase: cbiC.
Step 10: Hydrogenobyrinate <=> Hydrogenobyrinate a,c diamide. Hydrogenobyrinate + 2 L-Glutamine + 2 ATP + 2 H2O <=> Hydrogenobyrinate a,c diamide + 2 Orthophosphate + 2 L-Glutamate + 2 ADP (R05224, EC 6.3.5.9). Catalysed by cobyrinic acid a,c-diamide synthase: Ami3637_15805.
Step 11: Hydrogenobyrinate a,c diamide <=> Cob(II)yrinate a,c diamide. Reaction R05227. No gene is listed for this step.

Reaction sequence 26 (genes listed for only part of it)
Step 1: L-Methionine <=> S-Adenosyl-L-methionine. Orthophosphate + Diphosphate + S-Adenosyl-L-methionine <=> ATP + L-Methionine + H2O (R00177, EC 2.5.1.6). Catalysed by S-adenosylmethionine synthetase: Ami3637_09210.
Step 2: S-Adenosyl-L-methionine <=> S-Adenosylmethioninamine. Reaction R00178 (speD), as in step 3 of reaction sequence 8.
Step 3: S-Adenosylmethioninamine <=> 5'-Methylthioadenosine. Reaction R01920 (speE), as in step 4 of reaction sequence 8.
Step 4: 5'-Methylthioadenosine <=> 5-Methylthio-D-ribose. 5'-Methylthioadenosine + H2O <=> Adenine + 5-Methylthio-D-ribose (R01401, EC 3.2.2.9). Catalysed by adenosylhomocysteine nucleosidase: Ami3637_10090.
Step 5: 5-Methylthio-D-ribose <=> S-Methyl-5-thio-D-ribose 1-phosphate. ATP + 5-Methylthio-D-ribose <=> ADP + S-Methyl-5-thio-D-ribose 1-phosphate (R04143, EC 2.7.1.100). Catalysed by 5-methylthioribose kinase: Ami3637_01470.
  Alternative to steps 4-5: 5'-Methylthioadenosine <=> S-Methyl-5-thio-D-ribose 1-phosphate. 5'-Methylthioadenosine + Orthophosphate <=> Adenine + S-Methyl-5-thio-D-ribose 1-phosphate (R01402, EC 2.4.2.28). Catalysed by purine-nucleoside/S-methyl-5'-thioadenosine phosphorylase / adenosine deaminase: pgeF (Ami3637_11585).
Step 6: S-Methyl-5-thio-D-ribose 1-phosphate <=> S-Methyl-5-thio-D-ribulose 1-phosphate (R04420, EC 5.3.1.23). Catalysed by methylthioribose-1-phosphate isomerase: mtnA (Ami3637_08690).
Step 7: S-Methyl-5-thio-D-ribulose 1-phosphate <=> 2,3-Diketo-5-methylthiopentyl-1-phosphate. Reaction R07392. No gene is listed for this step.
Step 8: 2,3-Diketo-5-methylthiopentyl-1-phosphate <=> 2-Hydroxy-3-keto-5-methylthiopentenyl-1-phosphate. Reaction R07393. No gene is listed for this step.
Step 9: 2-Hydroxy-3-keto-5-methylthiopentenyl-1-phosphate <=> 1,2-Dihydroxy-5-(methylthio)pent-1-en-3-one. Reaction R07394. No gene is listed for this step.
Step 10: 1,2-Dihydroxy-5-(methylthio)pent-1-en-3-one <=> 4-Methylthio-2-oxobutanoic acid. Reaction R07364. No gene is listed for this step.
Step 11: 4-Methylthio-2-oxobutanoic acid => L-Methionine. Reaction R07396 or R12507. No gene is listed for this step.

Reaction sequence 27 (genes listed for only part of it)
Step 1: L-Aspartate <=> 4-Phospho-L-aspartate. ATP + L-Aspartate <=> ADP + 4-Phospho-L-aspartate (R00480, EC 2.7.2.4). Catalysed by aspartate kinase: Ami3637_09215.
Step 2: 4-Phospho-L-aspartate <=> L-Aspartate 4-semialdehyde. Reaction R02291. No gene is listed for this step.
Step 3: L-Aspartate 4-semialdehyde <=> (2S,4S)-4-Hydroxy-2,3,4,5-tetrahydrodipicolinate. L-Aspartate 4-semialdehyde + Pyruvate <=> (2S,4S)-4-Hydroxy-2,3,4,5-tetrahydrodipicolinate + H2O (R10147, EC 4.3.3.7). Catalysed by 4-hydroxy-tetrahydrodipicolinate synthase: Ami3637_16780.
Step 4: (2S,4S)-4-Hydroxy-2,3,4,5-tetrahydrodipicolinate <=> 2,3,4,5-Tetrahydrodipicolinate. 2,3,4,5-Tetrahydrodipicolinate + NAD+ + H2O <=> (2S,4S)-4-Hydroxy-2,3,4,5-tetrahydrodipicolinate + NADH + H+ (R04198, EC 1.17.1.8). Catalysed by 4-hydroxy-tetrahydrodipicolinate reductase: Ami3637_05145. Alternatively: 2,3,4,5-Tetrahydrodipicolinate + NADP+ + H2O <=> (2S,4S)-4-Hydroxy-2,3,4,5-tetrahydrodipicolinate + NADPH + H+ (R04199, EC 1.17.1.8). Catalysed by 4-hydroxy-tetrahydrodipicolinate reductase: Ami3637_05145.
Step 5: 2,3,4,5-Tetrahydrodipicolinate <=> N-Succinyl-2-L-amino-6-oxoheptanedioate. Reaction R04365. No gene is listed for this step.
Step 6: N-Succinyl-2-L-amino-6-oxoheptanedioate <=> N-Succinyl-LL-2,6-diaminoheptanedioate. Reaction R04475. No gene is listed for this step.
Step 7: N-Succinyl-LL-2,6-diaminoheptanedioate <=> LL-2,6-Diaminoheptanedioate. N-Succinyl-LL-2,6-diaminoheptanedioate + H2O <=> Succinate + LL-2,6-Diaminoheptanedioate (R02734, EC 3.5.1.18). Catalysed by succinyl-diaminopimelate desuccinylase: Ami3637_04765, Ami3637_07225, Ami3637_09800.
Step 8: LL-2,6-Diaminoheptanedioate <=> meso-2,6-Diaminoheptanedioate (R02735, EC 5.1.1.7). Catalysed by diaminopimelate epimerase: Ami3637_03065.
Step 9: meso-2,6-Diaminoheptanedioate <=> L-Lysine. meso-2,6-Diaminoheptanedioate <=> L-Lysine + CO2 (R00451, EC 4.1.1.20). Catalysed by diaminopimelate decarboxylase: lysA (Ami3637_03075), lysA (Ami3637_08350).

Reaction sequence 28 (genes listed for only part of it)
Step 1: Cob(II)yrinate a,c diamide <=> Adenosyl cobyrinate a,c diamide. 2 ATP + 2 Cob(II)yrinate a,c diamide + [Reduced NADPH---hemoprotein reductase] <=> 2 Triphosphate + 2 Adenosyl cobyrinate a,c diamide + [Oxidized NADPH---hemoprotein reductase] (R12184, EC 2.5.1.17). Catalysed by cob(I)alamin adenosyltransferase: Ami3637_02605.
Step 2: Adenosyl cobyrinate a,c diamide <=> Adenosyl cobyrinate hexaamide. Adenosyl cobyrinate a,c diamide + 4 L-Glutamine + 4 ATP + 4 H2O <=> Adenosyl cobyrinate hexaamide + 4 L-Glutamate + 4 Orthophosphate + 4 ADP (R05225, EC 6.3.5.10). Catalysed by adenosylcobyric acid synthase: Ami3637_15835.
Step 3: Adenosyl cobyrinate hexaamide <=> Adenosyl cobinamide. Reaction R07302. No gene is listed for this step.
Step 4: Adenosyl cobinamide <=> Adenosyl cobinamide phosphate. Adenosyl cobinamide + ATP <=> Adenosyl cobinamide phosphate + ADP (R05221, EC 2.7.1.156). Catalysed by adenosylcobinamide kinase / adenosylcobinamide-phosphate guanylyltransferase: Ami3637_10395, Ami3637_10400. Alternatively: Adenosyl cobinamide + GTP <=> Adenosyl cobinamide phosphate + GDP (R06558, EC 2.7.1.156). Catalysed by adenosylcobinamide kinase / adenosylcobinamide-phosphate guanylyltransferase: Ami3637_10395, Ami3637_10400.
Step 5: Adenosyl cobinamide phosphate <=> Adenosine-GDP-cobinamide. Adenosyl cobinamide phosphate + GTP <=> Adenosine-GDP-cobinamide + Diphosphate (R05222, EC 2.7.7.62). Catalysed by adenosylcobinamide kinase / adenosylcobinamide-phosphate guanylyltransferase: Ami3637_10395, Ami3637_10400.
Step 6: New starting compound: Dimethylbenzimidazole <=> N1-(5-Phospho-alpha-D-ribosyl)-5,6-dimethylbenzimidazole. Reaction R04148. No gene is listed for this step.
Step 7: N1-(5-Phospho-alpha-D-ribosyl)-5,6-dimethylbenzimidazole <=> alpha-Ribazole. N1-(5-Phospho-alpha-D-ribosyl)-5,6-dimethylbenzimidazole + H2O <=> alpha-Ribazole + Orthophosphate (R04594, EC 3.1.3.73). Catalysed by alpha-ribazole phosphatase: Ami3637_10410.
Step 8: Adenosine-GDP-cobinamide + alpha-Ribazole <=> Cobamide coenzyme. Cobamide coenzyme + GMP <=> Adenosine-GDP-cobinamide + alpha-Ribazole (R05223, EC 2.7.8.26). Catalysed by adenosylcobinamide-GDP ribazoletransferase: Ami3637_10405.

Reaction sequence 29 (genes listed for only part of it)
Step 1: D-Glyceraldehyde 3-phosphate + Pyruvate <=> 1-Deoxy-D-xylulose 5-phosphate. Reaction R05636. No gene is listed for this step.
Step 2: 1-Deoxy-D-xylulose 5-phosphate <=> 2-C-Methyl-D-erythritol 4-phosphate. 2-C-Methyl-D-erythritol 4-phosphate + NADP+ <=> 1-Deoxy-D-xylulose 5-phosphate + NADPH + H+ (R05688, EC 1.1.1.267). Catalysed by 1-deoxy-D-xylulose-5-phosphate reductoisomerase: Ami3637_13330.
Step 3: 2-C-Methyl-D-erythritol 4-phosphate <=> 4-(Cytidine 5'-diphospho)-2-C-methyl-D-erythritol. 2-C-Methyl-D-erythritol 4-phosphate + CTP <=> 4-(Cytidine 5'-diphospho)-2-C-methyl-D-erythritol + Diphosphate (R05633, EC 2.7.7.60). Catalysed by 2-C-methyl-D-erythritol 4-phosphate cytidylyltransferase / 2-C-methyl-D-erythritol 2,4-cyclodiphosphate synthase: Ami3637_10630.
Step 4: 4-(Cytidine 5'-diphospho)-2-C-methyl-D-erythritol <=> 2-Phospho-4-(cytidine 5'-diphospho)-2-C-methyl-D-erythritol. 4-(Cytidine 5'-diphospho)-2-C-methyl-D-erythritol + ATP <=> 2-Phospho-4-(cytidine 5'-diphospho)-2-C-methyl-D-erythritol + ADP (R05634, EC 2.7.1.148). Catalysed by 4-diphosphocytidyl-2-C-methyl-D-erythritol kinase: Ami3637_06605.
Step 5: 2-Phospho-4-(cytidine 5'-diphospho)-2-C-methyl-D-erythritol <=> 2-C-Methyl-D-erythritol 2,4-cyclodiphosphate. 2-Phospho-4-(cytidine 5'-diphospho)-2-C-methyl-D-erythritol <=> 2-C-Methyl-D-erythritol 2,4-cyclodiphosphate + CMP (R05637, EC 4.6.1.12). Catalysed by 2-C-methyl-D-erythritol 4-phosphate cytidylyltransferase / 2-C-methyl-D-erythritol 2,4-cyclodiphosphate synthase: Ami3637_10630.
Step 6: 2-C-Methyl-D-erythritol 2,4-cyclodiphosphate <=> 1-Hydroxy-2-methyl-2-butenyl 4-diphosphate. 2-C-Methyl-D-erythritol 2,4-cyclodiphosphate + 2 Reduced ferredoxin <=> 1-Hydroxy-2-methyl-2-butenyl 4-diphosphate + H2O + 2 Oxidized ferredoxin (R08689, EC 1.17.7.1). Catalysed by (E)-4-hydroxy-3-methylbut-2-enyl-diphosphate synthase: ispG (Ami3637_13340). Alternatively: 1-Hydroxy-2-methyl-2-butenyl 4-diphosphate + H2O + Oxidized flavodoxin <=> 2-C-Methyl-D-erythritol 2,4-cyclodiphosphate + Reduced flavodoxin (R10859, EC 1.17.7.3). Catalysed by (E)-4-hydroxy-3-methylbut-2-enyl-diphosphate synthase: ispG.
Step 7: 1-Hydroxy-2-methyl-2-butenyl 4-diphosphate <=> Isopentenyl diphosphate. Reaction R05884. No gene is listed for this step.
Step 8: Isopentenyl diphosphate <=> Dimethylallyl diphosphate (R01123, EC 5.3.3.2). Catalysed by isopentenyl-diphosphate Delta-isomerase: Ami3637_07360.

Reaction sequence 30 (genes listed for only part of it)
Step 1: Phosphoenolpyruvate + D-Erythrose 4-phosphate <=> 2-Dehydro-3-deoxy-D-arabino-heptonate 7-phosphate. Phosphoenolpyruvate + D-Erythrose 4-phosphate + H2O <=> 2-Dehydro-3-deoxy-D-arabino-heptonate 7-phosphate + Orthophosphate (R01826, EC 2.5.1.54). Catalysed by 3-deoxy-7-phosphoheptulonate synthase: aroF (Ami3637_07040).
Step 2: 2-Dehydro-3-deoxy-D-arabino-heptonate 7-phosphate <=> 3-Dehydroquinate. 2-Dehydro-3-deoxy-D-arabino-heptonate 7-phosphate <=> 3-Dehydroquinate + Orthophosphate (R03083, EC 4.2.3.4). Catalysed by 3-dehydroquinate synthase: aroB (Ami3637_07050).
Step 3: 3-Dehydroquinate <=> 3-Dehydroshikimate. 3-Dehydroquinate <=> 3-Dehydroshikimate + H2O (R03084, EC 4.2.1.10). Catalysed by 3-dehydroquinate dehydratase I: Ami3637_07075.
Step 4: 3-Dehydroshikimate <=> Shikimate. Reaction R02413. No gene is listed for this step.
Step 5: Shikimate <=> Shikimate 3-phosphate. ATP + Shikimate <=> ADP + Shikimate 3-phosphate (R02412, EC 2.7.1.71). Catalysed by shikimate kinase: Ami3637_00455, Ami3637_07095.
Step 6: Shikimate 3-phosphate <=> 5-O-(1-Carboxyvinyl)-3-phosphoshikimate. Phosphoenolpyruvate + Shikimate 3-phosphate <=> Orthophosphate + 5-O-(1-Carboxyvinyl)-3-phosphoshikimate (R03460, EC 2.5.1.19). Catalysed by 3-phosphoshikimate 1-carboxyvinyltransferase: Ami3637_07055.
Step 7: 5-O-(1-Carboxyvinyl)-3-phosphoshikimate <=> Chorismate. 5-O-(1-Carboxyvinyl)-3-phosphoshikimate <=> Chorismate + Orthophosphate (R01714, EC 4.2.3.5). Catalysed by chorismate synthase: aroC (Ami3637_07060).

Reaction sequence 31 (genes listed for only part of it)
Step 1: L-Glutamate <=> L-Glutamyl-tRNA(Glu). Reaction R05578. No gene is listed for this step.
Step 2: L-Glutamyl-tRNA(Glu) <=> (S)-4-Amino-5-oxopentanoate. L-Glutamyl-tRNA(Glu) + NADPH + H+ <=> (S)-4-Amino-5-oxopentanoate + tRNA(Glu) + NADP+ (R04109, EC 1.2.1.70). Catalysed by glutamyl-tRNA reductase: hemA (Ami3637_03210).
Step 3: (S)-4-Amino-5-oxopentanoate <=> 5-Aminolevulinate. 5-Aminolevulinate <=> (S)-4-Amino-5-oxopentanoate (R02272, EC 5.4.3.8). Catalysed by glutamate-1-semialdehyde 2,1-aminomutase: hemL (Ami3637_03230), Ami3637_16405.
Step 4: 5-Aminolevulinate <=> Porphobilinogen. 2 5-Aminolevulinate <=> Porphobilinogen + 2 H2O (R00036, EC 4.2.1.24). Catalysed by porphobilinogen synthase: hemB (Ami3637_03235).
Step 5: Porphobilinogen <=> Hydroxymethylbilane. 4 Porphobilinogen + H2O <=> Hydroxymethylbilane + 4 Ammonia (R00084, EC 2.5.1.61). Catalysed by hydroxymethylbilane synthase: hemC (Ami3637_03200).
Step 6: Hydroxymethylbilane <=> Uroporphyrinogen III. Hydroxymethylbilane <=> Uroporphyrinogen III + H2O (R03165, EC 4.2.1.75). Catalysed by uroporphyrinogen III methyltransferase / synthase: cobA.
Step 7: Uroporphyrinogen III <=> Coproporphyrinogen III. Uroporphyrinogen III <=> Coproporphyrinogen III + 4 CO2 (R03197, EC 4.1.1.37). Catalysed by uroporphyrinogen decarboxylase: Ami3637_11515.
Step 8: Coproporphyrinogen III <=> Protoporphyrinogen IX. Reaction R03220 or R06895. No gene is listed for this step.
Step 9: Protoporphyrinogen IX <=> Protoporphyrin. Reaction R03222 or R09489 or R12605. No gene is listed for this step.
Step 10: Protoporphyrin <=> Heme. Reaction R00310. No gene is listed for this step.

Reaction sequence 32 (genes listed for only part of it)
Step 1: Malonyl-[acyl-carrier protein] <=> Malonyl-[acp] methyl ester. Reaction R09543. No gene is listed for this step.
Step 2: Malonyl-[acp] methyl ester <=> 3-Ketoglutaryl-[acp] methyl ester. Malonyl-[acp] methyl ester + Malonyl-[acyl-carrier protein] <=> 3-Ketoglutaryl-[acp] methyl ester + CO2 + Acyl-carrier protein (R10115, EC 2.3.1.179). Catalysed by 3-oxoacyl-[acyl-carrier-protein] synthase II: fabF.
Step 3: 3-Ketoglutaryl-[acp] methyl ester <=> 3-Hydroxyglutaryl-[acp] methyl ester. 3-Ketoglutaryl-[acp] methyl ester + NADPH + H+ <=> 3-Hydroxyglutaryl-[acp] methyl ester + NADP+ (R10116, EC 1.1.1.100). Catalysed by 3-oxoacyl-[acyl-carrier protein] reductase: fabG.
Step 4: 3-Hydroxyglutaryl-[acp] methyl ester <=> Enoylglutaryl-[acp] methyl ester. 3-Hydroxyglutaryl-[acp] methyl ester <=> Enoylglutaryl-[acp] methyl ester + H2O (R10117, EC 4.2.1.59). Catalysed by 3-hydroxyacyl-[acyl-carrier-protein] dehydratase: fabZ.
Step 5: Enoylglutaryl-[acp] methyl ester <=> Glutaryl-[acp] methyl ester. Reaction R10118. No gene is listed for this step.

Name of this pathway: Metabolic pathways - Aminipila terrae
KEGG pathway amic01100
